Retinol metabolism in Homo sapiens
Subsystem of Generic genome-scale metabolic model of Homo sapiens (jyryu3161/troppo), a genome-scale metabolic model of Homo sapiens. It holds 57 reactions and 97 genes.

1. NADP-Retinol Dehydrogenase (HMR_6632), EC 1.1.1.300
   NADP+ + retinol -> H+ + NADPH + retinal  (endoplasmic reticulum)
   Genes: RDH11 or DHRS9 or RDH8 or RDH10 or RDH12 or DHRS3

2. Retinal:NAD+ Oxidoreductase (HMR_6647), EC 1.2.1.36
   H2O + NAD+ + retinal -> 2 H+ + NADH + retinoate  (endoplasmic reticulum)
   Genes: ALDH1A2 or ALDH1A1

3. HMR_6658, EC 1.14.14.1
   H+ + NADPH + O2 + retinoate -> 18-hydroxy-all-trans-retinoate + H2O + NADP+  (endoplasmic reticulum)
   Genes: CYP3A43 or CYP2D6 or CYP3A5 or CYP2C18 or CYP2E1 or CYP2J2 or CYP19A1 or CYP1B1 or CYP2C9 or CYP2C8 or CYP1A1 or CYP1A2 or CYP4B1 or CYP2U1 or CYP3A4 or CYP3A7 or CYP2C19 or CYP2S1 or CYP4F11 or CYP4Z1 or CYP4F12 or CYP4X1 or CYP4F8 or CYP2B6 or CYP2F1 or CYP2A13 or CYP2A7 or CYP2A6
   Evidence: PMID 12091498, 10823918

4. HMR_6662
   13-cis-retinoate <-> retinoate  (endoplasmic reticulum)
   Evidence: PMID 9647871

5. HMR_6674, EC 1.2.1.36
   13-cis-retinal + H2O + NAD+ <-> 2 H+ + NADH + retinoate  (endoplasmic reticulum)
   Genes: ALDH1A2 or ALDH1A1
   Evidence: PMID 10559215

6. HMR_6701, EC 1.14.-.-
   H+ + NADPH + O2 + retinoate -> 4-hydroxy-all-trans-retinoate + H2O + NADP+  (endoplasmic reticulum)
   Genes: CYP26A1

7. HMR_6703, EC 1.14.-.-
   4-hydroxy-all-trans-retinoate + H+ + NADPH + O2 -> 4-oxo-all-trans-retinoate + 2 H2O + NADP+  (endoplasmic reticulum)
   Genes: CYP26B1

8. HMR_8713, EC 2.4.1.17
   retinoate + UDP-glucuronate -> retinoyl-glucuronide + UDP  (endoplasmic reticulum)
   Genes: UGT1A1 or UGT1A8 or UGT1A10

9. HMR_6649, EC 1.14.14.1
   H+ + NADPH + O2 + retinal -> 4-OH-retinal + H2O + NADP+  (endoplasmic reticulum)
   Genes: CYP1A2
   Evidence: PMID 9647871

10. HMR_6650
   retinal -> 9-cis-retinal  (endoplasmic reticulum)
   Genes: RBP2 or RBP1
   Evidence: PMID 9647871

11. HMR_6652, EC 1.2.1.36
   9-cis-retinal + H2O + NAD+ <-> 9-cis-retinoate + 2 H+ + NADH  (endoplasmic reticulum)
   Genes: ALDH1A2 or ALDH1A1
   Evidence: PMID 11007799, 11279029, 10559215

12. HMR_6665, EC 1.14.-.-
   9-cis-retinoate + NADPH + O2 -> 4-oxo-9-cis-retinoate + H+ + H2O + NADP+  (endoplasmic reticulum)
   Genes: CYP26B1
   Evidence: PMID 12091498, 10823918

13. HMR_6669, EC 2.4.1.17
   4-oxo-9-cis-retinoate + UDP-glucuronate -> 4-oxo-9-cis-retinoyl-beta-glucuronide + UDP  (endoplasmic reticulum)
   Genes: UGT2B10 or UGT2A3 or UGT2B28 or UGT3A1 or UGT2B4 or UGT1A6 or UGT3A2 or UGT2B7 or UGT2A1 or UGT2B15 or UGT2B17 or UGT2B11 or UGT1A5 or UGT1A9 or UGT1A1 or UGT1A8 or UGT1A10 or UGT1A3 or UGT1A7 or UGT1A4
   Evidence: PMID 8295481

14. HMR_6654, EC 1.14.14.1
   9-cis-retinal + H+ + NADPH + O2 -> 4-OH-9-cis-retinal + H2O + NADP+  (endoplasmic reticulum)
   Genes: CYP1A2
   Evidence: PMID 9647871

15. HMR_6656, EC 1.14.14.1
   4-OH-9-cis-retinal + H+ + NADPH + O2 -> 4-oxo-9-cis-retinal + 2 H2O + NADP+  (endoplasmic reticulum)
   Genes: CYP1A2

16. HMR_6673
   13-cis-retinal <-> retinal  (endoplasmic reticulum)
   Evidence: PMID 9647871

17. Alcohol Dehydrogenase (HMR_6633), EC 1.1.1.1, 1.1.1.105
   NAD+ + retinol -> H+ + NADH + retinal  (endoplasmic reticulum)
   Genes: HSD17B6 or RDH5 or ADHFE1 or SDR16C5 or ADH6 or ADH1A or ADH7 or ADH1B or ADH5 or ADH4 or ADH1C

18. HMR_6636, EC 3.1.1.1, 3.1.1.3
   H2O + retinyl-ester -> H+ + retinol + fatty acid pool  (cytosol)
   Genes: PNPLA4 or LIPE or PNPLA3 or LIPG or AADAC or DAGLA or RBP4 or CES5A or DAGLB or LIPC or CEL or CES3 or CES2 or PNLIP or PNPLA2 or LIPF or PNLIPRP1 or CES1 or PNLIPRP3 or PNLIPRP2

19. HMR_6630, EC 1.1.1.300
   NADP+ + retinol -> H+ + NADPH + retinal  (cytosol)
   Genes: RDH11 or DHRS9 or RDH8 or RDH10 or RDH12 or DHRS3

20. HMR_6646, EC 1.2.1.36
   H2O + NAD+ + retinal -> 2 H+ + NADH + retinoate  (cytosol)
   Genes: ALDH1A2 or ALDH1A1

21. HMR_6657, EC 1.14.14.1
   H+ + NADPH + O2 + retinoate -> 18-hydroxy-all-trans-retinoate + H2O + NADP+  (cytosol)
   Genes: CYP3A43 or CYP2D6 or CYP3A5 or CYP2C18 or CYP2E1 or CYP2J2 or CYP19A1 or CYP1B1 or CYP2C9 or CYP2C8 or CYP1A1 or CYP1A2 or CYP4B1 or CYP2U1 or CYP3A4 or CYP3A7 or CYP2C19 or CYP2S1 or CYP4F11 or CYP4Z1 or CYP4F12 or CYP4X1 or CYP4F8 or CYP2B6 or CYP2F1 or CYP2A13 or CYP2A7 or CYP2A6
   Evidence: PMID 12091498, 10823918

22. HMR_6659
   9-cis-retinoate <-> retinoate  (cytosol)
   Evidence: PMID 9647871

23. HMR_6661
   13-cis-retinoate <-> retinoate  (cytosol)
   Genes: GSTM1
   Evidence: PMID 9647871

24. HMR_6700, EC 1.14.-.-
   H+ + NADPH + O2 + retinoate -> 4-hydroxy-all-trans-retinoate + H2O + NADP+  (cytosol)
   Genes: CYP26A1

25. HMR_6702, EC 1.14.-.-
   4-hydroxy-all-trans-retinoate + H+ + NADPH + O2 -> 4-oxo-all-trans-retinoate + 2 H2O + NADP+  (cytosol)
   Genes: CYP26B1

26. HMR_8698
   2 H+ + NADPH + retinoate <-> H2O + NADP+ + retinal  (cytosol)

27. HMR_6651
   retinal -> 11-cis-retinal  (cytosol)
   Genes: RBP2 or RBP1

28. HMR_6638, EC 1.1.1.105
   11-cis-retinal + H+ + NADH <-> 11-cis-retinol + NAD+  (cytosol)
   Genes: HSD17B6 or RDH5 or RDH16 or RLBP1 or DHRS4 or SDR16C5 or DHRS4L2 or RBP3

29. HMR_8709, EC 1.1.1.105
   11-cis-retinal + H+ + NADPH <-> 11-cis-retinol + NADP+  (cytosol)
   Genes: HSD17B6 or RDH5 or RDH16 or RLBP1 or DHRS4 or SDR16C5 or DHRS4L2 or RBP3

30. HMR_8711
   11-cis-retinol <-> retinol  (cytosol)

31. HMR_6631, EC 1.1.1.1, 1.1.1.105
   NAD+ + retinol -> H+ + NADH + retinal  (cytosol)
   Genes: HSD17B6 or RDH5 or ADHFE1 or SDR16C5 or ADH6 or ADH1A or ADH7 or ADH1B or ADH5 or ADH4 or ADH1C

32. HMR 6672 (HMR_6672)
   13-cis-retinal <-> retinal  (cytosol)
   Evidence: PMID 9647871

33. HMR_6690
   APE + H+ + H2O <-> PE-LD pool + retinal  (cytosol)

34. HMR_6691
   A2PE-H2 + H2O <-> APE + H+ + retinal  (cytosol)

35. HMR_8702
   9-cis-retinal <-> retinal  (cytosol)

36. HMR_6634, EC 1.14.-.-
   NADPH + O2 + retinol -> 4-oxoretinol + H+ + H2O + NADP+  (cytosol)
   Genes: CYP26A1

37. HMR_6641, EC 1.14.-.-
   H+ + NADPH + O2 + retinol -> 4-hydroxyvitamin A1 + H2O + NADP+  (cytosol)
   Genes: CYP26B1
   Evidence: PMID 9581846

38. HMR_6643
   retinol -> 9-cis-retinol  (cytosol)
   Genes: RBP2 or RBP1

39. HMR_6644, EC 1.1.1.105
   9-cis-retinal + H+ + NADH <-> 9-cis-retinol + NAD+  (cytosol)
   Genes: HSD17B6 or RDH5 or RDH16 or RLBP1 or DHRS4 or SDR16C5 or DHRS4L2 or RBP3

40. HMR_6645
   retinol -> 13-cis-retinol  (cytosol)
   Genes: RBP2 or RBP1

41. HMR_8700
   H+ + NADPH + O2 + retinoate -> 4-hydroxyretinoic acid + H2O + NADP+  (cytosol)
   Genes: CYP2J2 or CYP2C9 or CYP2C8

42. HMR_6642, EC 1.14.-.-
   H+ + NADPH + O2 + retinol -> 4-hydroxyvitamin A1 + H2O + NADP+  (endoplasmic reticulum)
   Genes: CYP26B1
   Evidence: PMID 9581846

43. HMR_6655, EC 1.14.14.1
   4-OH-9-cis-retinal + H+ + NADPH + O2 -> 4-oxo-9-cis-retinal + 2 H2O + NADP+  (cytosol)
   Genes: CYP1A2

44. HMR_6664, EC 1.14.-.-
   9-cis-retinoate + NADPH + O2 -> 4-oxo-9-cis-retinoate + H+ + H2O + NADP+  (cytosol)
   Genes: CYP26B1
   Evidence: PMID 12091498, 10823918

45. HMR_6668, EC 2.4.1.17
   4-oxo-9-cis-retinoate + UDP-glucuronate <-> 4-oxo-9-cis-retinoyl-beta-glucuronide + UDP  (cytosol)
   Genes: UGT2B10 or UGT2A3 or UGT2B28 or UGT3A1 or UGT2B4 or UGT1A6 or UGT3A2 or UGT2B7 or UGT2A1 or UGT2B15 or UGT2B17 or UGT2B11 or UGT1A5 or UGT1A9 or UGT1A1 or UGT1A8 or UGT1A10 or UGT1A3 or UGT1A7 or UGT1A4
   Evidence: PMID 8295481

46. HMR_6675, EC 1.2.1.36
   13-cis-retinal + H2O + NAD+ <-> 13-cis-retinoate + 2 H+ + NADH  (cytosol)
   Genes: ALDH1A2 or ALDH1A1
   Evidence: PMID 10559215, 11007799

47. HMR_6679, EC 2.4.1.17
   13-cis-retinoate + UDP-glucuronate -> 13-cis-retinoyl-glucuronide + UDP  (cytosol)
   Genes: UGT2B10 or UGT2A3 or UGT2B28 or UGT3A1 or UGT2B4 or UGT1A6 or UGT3A2 or UGT2B7 or UGT2A1 or UGT2B15 or UGT2B17 or UGT2B11 or UGT1A5 or UGT1A9 or UGT1A1 or UGT1A8 or UGT1A10 or UGT1A3 or UGT1A7 or UGT1A4
   Evidence: PMID 10702251

48. HMR_6687, EC 1.14.-.-
   13-cis-retinoate + H+ + NADPH + O2 -> 5,8-epoxy-13-cis-retinoate + H2O + NADP+  (cytosol)
   Genes: CYP26B1
   Evidence: PMID 11221542

49. HMR_8699
   13-cis-retinal + H2O + NADP+ <-> 13-cis-retinoate + 2 H+ + NADPH  (cytosol)

50. HMR_6676, EC 1.2.1.36
   13-cis-retinal + H2O + NAD+ <-> 13-cis-retinoate + 2 H+ + NADH  (endoplasmic reticulum)
   Genes: ALDH1A2 or ALDH1A1
   Evidence: PMID 10559215, 11007799

51. HMR_6680, EC 2.4.1.17
   13-cis-retinoate + UDP-glucuronate -> 13-cis-retinoyl-beta-D-glucuronide + UDP  (endoplasmic reticulum)
   Genes: UGT2B10 or UGT2A3 or UGT2B28 or UGT3A1 or UGT2B4 or UGT1A6 or UGT3A2 or UGT2B7 or UGT2A1 or UGT2B15 or UGT2B17 or UGT2B11 or UGT1A5 or UGT1A9 or UGT1A1 or UGT1A8 or UGT1A10 or UGT1A3 or UGT1A7 or UGT1A4
   Evidence: PMID 10702251

52. HMR_6682, EC 1.14.-.-
   13-cis-retinoate + H+ + NADPH + O2 -> 4-oxo-13-cis-retinoate + H2O + NADP+  (endoplasmic reticulum)
   Genes: CYP26B1
   Evidence: PMID 12091498, 10823918

53. HMR_8717, EC 2.4.1.17
   13-cis-retinoate + UDP-glucuronate -> 13-cis-retinoyl-glucuronide + UDP  (endoplasmic reticulum)
   Genes: UGT1A1 or UGT1A8 or UGT1A10

54. HMR_6677, EC 1.14.-.-
   13-cis-retinal + H+ + NADPH + O2 -> 4-OH-13-cis-retinal + H2O + NADP+  (cytosol)
   Genes: CYP26A1
   Evidence: PMID 9647871

55. HMR_6678, EC 1.14.-.-
   13-cis-retinal + H+ + NADPH + O2 -> 4-OH-13-cis-retinal + H2O + NADP+  (endoplasmic reticulum)
   Genes: CYP26A1
   Evidence: PMID 9647871

56. HMR_6692
   A2PE-H2 + FAD <-> A2PE + FADH2  (cytosol)

57. HMR_6693
   A2PE + H2O <-> H+ + N-retinylidene-N-retinylethanolamine + phosphatidate-LD-PE pool  (cytosol)